One subsystem of L_lactis_NZ9000 (DriesClose/Validation-PaRMMoSaHN), a genome-scale metabolic model of an organism or community that the file does not name: 49 reactions and 3 genes.

- H2O + NADP + 2,5-Dioxopentanoate ⇌ 2 H+ + 2-Oxoglutarate + NADPH in the cytosol. 2,5-dioxopentanoate:NADP+ 5-oxidoreductase (EC 1.2.1.3, 1.1.1.70), encoded by KDHFCO_12640. KEGG R00264; MetaNetX MNXR106443.
- H2O + NAD + Acetaldehyde → 2 H+ + NADH + Acetate in the cytosol. Acetaldehyde:NAD+ oxidoreductase (EC 1.2.1.3, 1.1.1.70), encoded by KDHFCO_12640. KEGG R00710; MetaNetX MNXR95749.
- Acetate + GABA ⇌ H2O + 4-Acetamidobutanoate in the cytosol. 4-acetamidobutanoate amidohydrolase (EC 3.5.1.63), no gene assigned. KEGG R01987; MetaNetX MNXR95134.
- H2O + NAD + N4-Acetylaminobutanal ⇌ 2 H+ + NADH + 4-Acetamidobutanoate in the cytosol. N4-Acetylaminobutanal:NAD+ oxidoreductase (EC 1.2.1.3, 1.1.1.70), encoded by KDHFCO_12640. KEGG R05050; MetaNetX MNXR101805.
- H2O + 5-Acetamidopentanoate ⇌ Acetate + 5-Aminopentanoate in the cytosol. 5-Acetamidopentanoate amidohydrolase (EC 3.5.1.63), no gene assigned. KEGG R02276; MetaNetX MNXR107422.
- 2 H+ + NADH + beta-Alanine ⇌ H2O + NAD + 3-Aminopropanal in the cytosol. 3-aminopropanal:NAD+ oxidoreductase (EC 1.2.1.3, 1.1.1.70), encoded by KDHFCO_12640. KEGG R00904; MetaNetX MNXR95748.
- Acetyl-CoA + Putrescine → H+ + CoA + N-Acetylputrescine in the cytosol. acetyl-CoA:putrescine N-acetyltransferase (EC 2.3.1.57), encoded by KDHFCO_04605. KEGG R01154; MetaNetX MNXR103335.
- H2O + O2 + N-Acetylputrescine → NH3 + H2O2 + N4-Acetylaminobutanal in the cytosol. N-Acetylputrescine:oxygen oxidoreductase(deaminating)(flavin-containing) (EC 1.4.3.4, 1.4.3.9), encoded by KDHFCO_01795. KEGG R04025; MetaNetX MNXR95900.
- H2O + NAD + D-Glyceraldehyde → 2 H+ + NADH + Glycerate in the cytosol. D-Glyceraldehyde:NAD+ oxidoreductase (EC 1.2.1.3, 1.1.1.70), encoded by KDHFCO_12640. KEGG R01752; MetaNetX MNXR100310.
- H2O + NADP + 4-Aminobutanal → 2 H+ + NADPH + GABA in the cytosol. 4-Aminobutyraldehyde:NAD+ oxidoreductase (EC 1.2.1.3, 1.1.1.70), encoded by KDHFCO_12640. KEGG R01986; MetaNetX MNXR94991.
- H2O + O2 + Tryptamine → NH3 + H2O2 + Indoleacetaldehyde in the cytosol. Tryptamine:oxygen oxidoreductase(deaminating)(flavin-containing) (EC 1.4.3.4, 1.4.3.9), encoded by KDHFCO_01795. KEGG R02173; MetaNetX MNXR104952.
- H2O + NAD + Indoleacetaldehyde ⇌ 2 H+ + NADH + Indoleacetate in the cytosol. Indole-3-acetaldehyde:NAD+ oxidoreductase (EC 1.2.1.3, 1.1.1.70), encoded by KDHFCO_12640. KEGG R02678; MetaNetX MNXR95744.
- H2O + O2 + Tyramine → NH3 + H2O2 + 4-Hydroxyphenylacetaldehyde in the cytosol. Tyramine:oxygen oxidoreductase(deaminating)(flavin-containing) (EC 1.4.3.4, 1.4.3.9), encoded by KDHFCO_01795. KEGG R02382; MetaNetX MNXR104996.
- H2O + O2 + Aminoacetone → NH3 + H2O2 + 2-Oxopropanal in the cytosol. Aminoacetone:oxygen oxidoreductase(deaminating)(flavin-containing) (EC 1.4.3.4, 1.4.3.9), encoded by KDHFCO_01795. KEGG R02529; MetaNetX MNXR95149.
- H2O + NAD + 2-Oxopropanal → 2 H+ + Pyruvate + NADH in the cytosol. ALDEHYDE DEHYDROGENASE (EC 1.2.1.3, 1.1.1.70), encoded by KDHFCO_12640.
- H2O + O2 + Arterenol → NH3 + H2O2 + 3,4-Dihydroxymandelaldehyde in the cytosol. 4-[(1R)-2-Amino-1-hydroxyethyl]-1,2-benzenediol:oxygen oxidoreductase(deaminating)(flavin-containing) (EC 1.4.3.4, 1.4.3.9), encoded by KDHFCO_01795. KEGG R02532; MetaNetX MNXR94988.
- H2O + NAD + 3,4-Dihydroxymandelaldehyde ⇌ 2 H+ + NADH + Dihydroxymandelic acid in the cytosol. 3,4-Dihydroxymandelaldehyde:NAD+ oxidoreductase (EC 1.2.1.3, 1.1.1.70), encoded by KDHFCO_12640. KEGG R04882; MetaNetX MNXR109188.
- H2O + NAD + 4-Aminobutanal → 2 H+ + NADH + GABA in the cytosol. 4-aminobutanal:NAD+ 1-oxidoreductase (EC 1.2.1.3, 1.1.1.70), encoded by KDHFCO_12640. KEGG R02549; MetaNetX MNXR95191.
- H2O + O2 + Phenethylamine → NH3 + H2O2 + alpha-Tolualdehyde in the cytosol. Phenethylamine:oxygen oxidoreductase (deaminating) (EC 1.4.3.4, 1.4.3.9), encoded by KDHFCO_01795. KEGG R02613; MetaNetX MNXR102461.
- H2O + O2 + Serotonin → NH3 + H2O2 + 5-Hydroxyindoleacetaldehyde in the cytosol. 5-Hydroxytryptamine:oxygen oxidoreductase(deaminating)(flavin-containing) (EC 1.4.3.4, 1.4.3.9), encoded by KDHFCO_01795. KEGG R02908; MetaNetX MNXR95082.
- H2O + NAD + 5-Hydroxyindoleacetaldehyde ⇌ 2 H+ + NADH + 5-Hydroxyindoleacetate in the cytosol. 5-Hydroxyindoleacetaldehyde:NAD+ oxidoreductase (EC 1.2.1.3, 1.1.1.70), encoded by KDHFCO_12640. KEGG R04903; MetaNetX MNXR109205.
- H2O + O2 + L-Adrenaline → H2O2 + Methanamine + 3,4-Dihydroxymandelaldehyde in the cytosol. 4-[(1R)-1-Hydroxy-2-(methylamino)ethyl]-1,2-benzenediol:oxygen oxidoreductase(deaminating)(flavin-containing) (EC 1.4.3.4, 1.4.3.9), encoded by KDHFCO_01795. KEGG R02919; MetaNetX MNXR107825.
- H2O + NAD + 2-Propyn-1-al ⇌ 2 H+ + NADH + Propynoate in the cytosol. 2-Propyn-1-al:NAD+ oxidoreductase (EC 1.2.1.3, 1.1.1.70), encoded by KDHFCO_12640. KEGG R02940; MetaNetX MNXR107839.
- 2 H2O + NAD + Glucurone → 3 H+ + NADH + D-Glucarate in the cytosol. D-Glucuronolactone:NAD+ oxidoreductase (EC 1.2.1.3, 1.1.1.70), encoded by KDHFCO_12640. KEGG R02957; MetaNetX MNXR95753.
- H2O + NAD + 4-Trimethylammoniobutanal ⇌ 2 H+ + NADH + gamma-butyrobetaine in the cytosol. 4-Trimethylammoniobutanal:NAD+ 1-oxidoreductase (EC 1.2.1.3, 1.1.1.70), encoded by KDHFCO_12640. KEGG R03283; MetaNetX MNXR108074.
- H2O + NAD + 3-Oxo-2-methylpropanoate ⇌ 2 H+ + NADH + Methylmalonate in the cytosol. (S)-Methylmalonate semialdehyde:NAD+ oxidoreductase (EC 1.2.1.3, 1.1.1.70), encoded by KDHFCO_12640.
- H2O + NAD + Imidazole acetaldehyde ⇌ 2 H+ + NADH + 4-Imidazoleacetate in the cytosol. Imidazole acetaldehyde:NAD+ oxidoreductase (EC 1.2.1.3, 1.1.1.70), encoded by KDHFCO_12640. KEGG R04065; MetaNetX MNXR95745.
- H2O + O2 + Dopamine → NH3 + H2O2 + Protocatechuatealdehyde in the cytosol. 4-(2-Aminoethyl)-1,2-benzenediol:oxygen oxidoreductase(deaminating)(flavin-containing) (EC 1.4.3.4, 1.4.3.9), encoded by KDHFCO_01795. KEGG R04300; MetaNetX MNXR94989.
- H2O + NAD + Protocatechuatealdehyde ⇌ 2 H+ + NADH + Homoprotocatechuate in the cytosol. 3,4-Dihydroxyphenylacetaldehyde:NAD+ oxidoreductase (EC 1.2.1.3, 1.1.1.70), encoded by KDHFCO_12640. KEGG R03300; MetaNetX MNXR94831.
- H2O + NAD + 3alpha,7alpha-Dihydroxy-5beta-cholestan-26-al ⇌ 2 H+ + NADH + 3alpha,7alpha-Dihydroxy-5beta-cholestanate in the cytosol. 3alpha,7alpha-Dihydroxy-5beta-cholestan-26-al:NAD+ oxidoreductase (EC 1.2.1.3, 1.1.1.70), encoded by KDHFCO_12640. KEGG R04506; MetaNetX MNXR108934.
- H2O + O2 + 3-Methylhistamine → NH3 + H2O2 + Methylimidazoleacetaldehyde in the cytosol. N-Methylhistamine:oxygen oxidoreductase (deaminating) (copper-containing) (EC 1.4.3.4, 1.4.3.9), encoded by KDHFCO_01795. KEGG R04674; MetaNetX MNXR109037.
- H2O + O2 + 3-Methoxytyramine → NH3 + H2O2 + 3-Methoxy-4-hydroxyphenylacetaldehyde in the cytosol. 3-Methoxytyramine:oxygen oxidoreductase (deaminating) (copper-containing) (EC 1.4.3.4, 1.4.3.9), encoded by KDHFCO_01795. KEGG R04890; MetaNetX MNXR94931.
- H2O + O2 + L-Normetanephrine → NH3 + H2O2 + 3-Methoxy-4-hydroxyphenylglycolaldehyde in the cytosol. L-Normetanephrine:oxygen oxidoreductase (deaminating) (copper-containing) (EC 1.4.3.4, 1.4.3.9), encoded by KDHFCO_01795. KEGG R04893; MetaNetX MNXR109198.
- H2O + NAD + 3-Methoxy-4-hydroxyphenylglycolaldehyde ⇌ 2 H+ + NADH + Vanillylmandelic acid in the cytosol. 3-Methoxy-4-hydroxyphenylglycolaldehyde:NAD+ oxidoreductase (EC 1.2.1.3, 1.1.1.70), encoded by KDHFCO_12640. KEGG R04891; MetaNetX MNXR109196.
- H2O + O2 + L-Metanephrine → H2O2 + Methanamine + 3-Methoxy-4-hydroxyphenylglycolaldehyde in the cytosol. L-Metanephrine:oxygen oxidoreductase (deaminating) (flavin-containing) (EC 1.4.3.4, 1.4.3.9), encoded by KDHFCO_01795. KEGG R04894; MetaNetX MNXR109199.
- O2 + 3-Hydroxykynurenamine → NH3 + H2O2 + Quinoline-4,8-diol in the cytosol. 3-Hydroxykynurenamine:oxygen oxidoreductase(deaminating)(flavin-containing) (EC 1.4.3.4, 1.4.3.9), encoded by KDHFCO_01795. KEGG R04907; MetaNetX MNXR94907.
- O2 + 5-Hydroxykynurenamine → NH3 + H2O2 + Quinoline-4,6-diol in the cytosol. 5-Hydroxykynurenamine:oxygen oxidoreductase(deaminating)(flavin-containing) (EC 1.4.3.4, 1.4.3.9), encoded by KDHFCO_01795.
- H2O + NAD + 2-Chloroethanal ⇌ 2 H+ + NADH + Chloroacetic acid in the cytosol. Chloroacetaldehyde:NAD+ oxidoreductase (EC 1.2.1.3, 1.1.1.70), encoded by KDHFCO_12640. KEGG R05286; MetaNetX MNXR109457.
- H2O + NAD + Perillaldehyde ⇌ 2 H+ + NADH + Perillic acid in the cytosol. Aldehyde:NAD+ oxidoreductase (EC 1.2.1.3, 1.1.1.70), encoded by KDHFCO_12640. KEGG R06366; MetaNetX MNXR110183.
- Acetyl-CoA + Spermidine → H+ + CoA + N1-Acetylspermidine in the cytosol. Spermidine acetyltransferase (EC 2.3.1.57), encoded by KDHFCO_04605. MetaNetX MNXR104491.
- Acetyl-CoA + Spermidine → H+ + CoA + N8-Acetylspermidine in the cytosol. Spermidine acetyltransferase (N8) (EC 2.3.1.57), encoded by KDHFCO_04605. MetaNetX MNXR104492.
- Acetyl-CoA + Spermine → H+ + CoA + N1-Acetylspermine in the cytosol. diamine transaminase (EC 2.3.1.57), encoded by KDHFCO_04605. MetaNetX MNXR97455.
- 2 Acetyl-CoA + Spermine → 2 H+ + 2 CoA + N1,N12-Diacetylspermine in the cytosol. Spermidine acetyltransferase (spermine) (EC 2.3.1.57), encoded by KDHFCO_04605.
- H2O + NAD + octanal ⇌ 2 H+ + NADH + octanoate in the cytosol. 1-octanal dehydrogenase (NAD+) (EC 1.2.1.3, 1.1.1.70), encoded by KDHFCO_12640. MetaNetX MNXR95760.
- H2O + NAD + 1-Octanal ⇌ 2 H+ + NADH + octanoate in the cytosol. fatty aldehyde dehydrogenase (EC 1.2.1.3, 1.1.1.70), encoded by KDHFCO_12640.
- H2O + O2 + Didemethylcitalopram → NH3 + H2O2 + Citalopram aldehyde in the cytosol. didemethylcitalopram:oxygen oxidoreductase(deaminating)(flavin-containing) (EC 1.4.3.4, 1.4.3.9), encoded by KDHFCO_01795. KEGG R08348; MetaNetX MNXR97217.
- H2O + O2 + Citalopram → H2O2 + Citalopram aldehyde + (CH3)2NH in the cytosol. Citalopram:oxygen oxidoreductase(deaminating)(flavin-containing) (EC 1.4.3.4, 1.4.3.9), encoded by KDHFCO_01795. KEGG R08346; MetaNetX MNXR111897.
- H2O + O2 + Demethylcitalopram → H2O2 + Methanamine + Citalopram aldehyde in the cytosol. Demethylcitalopram:oxygen oxidoreductase(deaminating)(flavin-containing) (EC 1.4.3.4, 1.4.3.9), encoded by KDHFCO_01795. KEGG R08347; MetaNetX MNXR111898.
- H2O + NAD + 3-Butyn-1-al ⇌ 2 H+ + NADH + 3-Butynoate in the cytosol. 3-Butyn-1-al:NAD+ oxidoreductase (EC 1.2.1.3, 1.1.1.70), encoded by KDHFCO_12640.

Subsystem: putrescine degradation III